Nucleotide sugar metabolism in Helicobacter pylori Rif2
Subsystem of AGORA2 Helicobacter pylori Rif2, a genome-scale metabolic model of Helicobacter pylori Rif2, version 2.01. It holds 3 reactions and 2 genes.
Reactions are grouped by the subsystem they have in other AGORA2 strains.

- D-Glucose 1-phosphate + GTP + H+ → GDP-glucose + Diphosphate in the cytoplasm. GTP:alpha-D-glucose-1-phosphate guanylyltransferase, encoded by C730_RS01185 or WP_000584045.1.
- dTTP + D-Glucose 1-phosphate + H+ → dTDP-glucose(2-) + Diphosphate in the cytoplasm. Glucose-1-Phosphate Thymidylyltransferase (EC 2.7.7.24), no gene assigned.
- dTDP-glucose(2-) → dTDP-4-dehydro-6-deoxy-alpha-D-glucose(2-) + H2O in the cytoplasm. DTDPglucose 4, 6-Dehydratase (EC 4.2.1.46), no gene assigned.